Glycosaminoglycan degradation in Rattus norvegicus
Subsystem of Path2Models BMID000000140404, a genome-scale metabolic model of Rattus norvegicus. It holds 17 reactions and 20 genes.
The model assigns no subsystems; reactions are grouped by the KEGG pathway of their KEGG reaction, so a group may be only a fragment of its pathway. Arrows are two-way because the pipeline did not curate directions.

1. L-iduronate-2-sulfate 2-sulfohydrolase (MNXR17583_i), EC 3.1.6.13
   H2O + MNXM9303 <=> sulfate + MNXM9320  (intracellular)
   Genes: Ids

2. MNXR60522_i, EC 3.2.1.76
   H2O + MNXM9320 <=> α-L-iduronate + MNXM7898  (intracellular)
   Genes: Idua

3. N-acetyl-D-galactosamine-4-sulfate 4-sulfohydrolase (MNXR17585_i), EC 3.1.6.12
   H2O + MNXM7898 <=> sulfate + MNXM9283  (intracellular)
   Genes: Arsb

4. MNXR17586_i, EC 3.2.1.35
   H2O + MNXM9283 <=> N-Acetylgalactosamine + MNXM9321  (intracellular)
   Genes: Spam1 or Hyal3 or Hyal1 or Hyal4 or Hyal6 or Hyal5 or Hyal2

5. MNXR60523_i, EC 3.2.1.35
   H2O + MNXM7898 <=> MNXM9321 + N-Acetylgalactosamine 4-sulfate  (intracellular)
   Genes: Spam1 or Hyal3 or Hyal1 or Hyal4 or Hyal6 or Hyal5 or Hyal2

6. MNXR17576_i, EC 3.10.1.1
   H2O + MNXM9281 <=> sulfate + MNXM9287  (intracellular)
   Genes: Sgsh

7. N-acetyl-D-glucosamine-6-sulfate 6-sulfohydrolase (MNXR17570_i), EC 3.1.6.14
   H2O + MNXM7904 <=> sulfate + MNXM9280  (intracellular)
   Genes: Gns or Gns

8. R07809_c (MNXR17571_i), EC 3.2.1.52
   H2O + MNXM9280 <=> N-acetyl-D-galactosamine + MNXM9325  (intracellular)
   Genes: Hexb or Hexa

9. R07810_c (MNXR17572_i), EC 3.2.1.52
   H2O + MNXM7904 <=> N-acetyl-D-galactosamine + MNXM9325  (intracellular)
   Genes: Hexb or Hexa

10. L-iduronate-2-sulfate 2-sulfohydrolase (MNXR17574_i), EC 3.1.6.13
   H2O + MNXM9267 <=> sulfate + MNXM9323  (intracellular)
   Genes: Ids

11. MNXR60521_i, EC 3.2.1.76
   H2O + MNXM9323 <=> α-L-iduronate + MNXM9281  (intracellular)
   Genes: Idua

12. N-acetyl-D-galactosamine 6-sulfate 6-sulfohydrolase (MNXR17568_i), EC 3.1.6.4
   H2O + MNXM9257 <=> sulfate + MNXM9338  (intracellular)
   Genes: Galns

13. R07807_c (MNXR36464_i), EC 3.2.1.23
   H2O + MNXM9338 <=> MNXM7904 + D-galactopyranose  (intracellular)
   Genes: Glb1

14. N-acetyl-D-glucosamine-6-sulfate 6-sulfohydrolase (MNXR17581_i), EC 3.1.6.14
   H2O + MNXM9322 <=> MNXM13374 + sulfate  (intracellular)
   Genes: Gns or Gns

15. R07816_c (MNXR17578_i), EC 3.2.1.50
   H2O + MNXM9324 <=> N-acetyl-D-glucosamine + MNXM9329  (intracellular)
   Genes: Naglu

16. MNXR17580_i, EC 3.2.1.31
   H2O + MNXM9339 <=> D-glucopyranuronate + MNXM9322  (intracellular)
   Genes: Gusb

17. MNXR36465_i, EC 3.2.1.-, 3.2.1.166
   H2O + Heparan sulfate <=> MNXM9267 + Heparan sulfate  (intracellular)
   Genes: Hpse2 or Hpse